AGORA2 Bacillus cereus HuA2 4: Tetrahydrobiopterin metabolism
Organism: Bacillus cereus HuA2 4
5 reactions and 8 genes.

1. GTP Cyclohydrolase I, EC 3.5.4.16
   GTP + H2O → 7,8-dihydroneopterin 3-triphosphate(4-) + Formate + H+  (cytosol)
   Genes: 1053203.3.1389_1.peg
   Rhea 17476; KEGG R00424; MetaNetX MNXR100453

2. 6-Pyruvoyltetrahydropterin Synthase, EC 4.2.3.12
   7,8-dihydroneopterin 3-triphosphate(4-) → 6-pyruvoyl-5,6,7,8-tetrahydropterin + triphosphate(5-)  (cytosol)
   Genes: WP_002011526.1
   Rhea 22051; KEGG R04286; MetaNetX MNXR103331

3. Tetrahydrobiopterin-4A-Carbinolamine Dehydratase
   4a-hydroxytetrahydrobiopterin → 6,7-dihydrobiopterin + H2O  (cytosol)
   Genes: WP_002143198.1 or IG7_RS20455
   MetaNetX MNXR104802

4. 6, 7-Dihydropteridine Reductase, EC 1.5.1.34
   6,7-dihydrobiopterin + H+ + NADH → NAD+ + 5,6,7,8-tetrahydrobiopterin  (cytosol)
   Genes: IG7_RS15225 or IG7_RS14195 or WP_002141977.1 or WP_002142943.1
   MetaNetX MNXR97436

5. NADPH:6, 7-Dihydropteridine Oxidoreductase Ec:1.5.1.34
   6,7-dihydrobiopterin + H+ + NADPH → NADP+ + 5,6,7,8-tetrahydrobiopterin  (cytosol)
   Genes: IG7_RS14195 or WP_002141977.1 or WP_002142943.1 or IG7_RS15225
   MetaNetX MNXR105334